Cardiolipin Biosynthesis CL(a-13:0/i-16:0/i-13:0/i-18:0)[rac] (SMP0439996)

Organism: Homo sapiens
Category: Metabolite Pathway / Metabolic

Description:
Cardiolipin (CL) is an important component of the inner mitochondrial membrane where it constitutes about 20% of the total lipid composition. It is essential for the optimal function of numerous enzymes that are involved in mitochondrial energy metabolism (Wikipedia). Cardiolipin biosynthesis occurs mainly in the mitochondria, but there also exists an alternative synthesis route for CDP-diacylglycerol that takes place in the endoplasmic reticulum. This second route may supplement this pathway. All membrane-localized enzymes are coloured dark green in the image. First, dihydroxyacetone phosphate (or glycerone phosphate) from glycolysis is used by the cytosolic enzyme glycerol-3-phosphate dehydrogenase [NAD(+)] to synthesize sn-glycerol 3-phosphate. Second, the mitochondrial outer membrane enzyme glycerol-3-phosphate acyltransferase esterifies an acyl-group to the sn-1 position of sn-glycerol 3-phosphate to form 1-acyl-sn-glycerol 3-phosphate (lysophosphatidic acid or LPA). Third, the enzyme 1-acyl-sn-glycerol-3-phosphate acyltransferase converts LPA into phosphatidic acid (PA or 1,2-diacyl-sn-glycerol 3-phosphate) by esterifying an acyl-group to the sn-2 position of the glycerol backbone. PA is then transferred to the inner mitochondrial membrane to continue cardiolipin synthesis. Fourth, magnesium-dependent phosphatidate cytidylyltransferase catalyzes the conversion of PA into CDP-diacylglycerol. Fifth, CDP-diacylglycerol--glycerol-3-phosphate 3-phosphatidyltransferase synthesizes phosphatidylglycerophosphate (PGP). Sixth, phosphatidylglycerophosphatase and protein-tyrosine phosphatase dephosphorylates PGP to form phosphatidylglycerol (PG). Last, cardiolipin synthase catalyzes the synthesis of cardiolipin by transferring a phosphatidyl group from a second CDP-diacylglycerol to PG. It requires a divalent metal cation cofactor.

References:
PMID 16678169, PMID 21173190, PMID 22409430, PMID 18238778, PMID 16460752, PMID 24549054, PMID 7772607, PMID 14702039, PMID 17974005